Nucleotide metabolism - Candidatus Nucleicultrix amoebiphila
KEGG pathway naf01232
Organism: Candidatus Nucleicultrix amoebiphila (Prokaryotes > Bacteria > Alphaproteobacteria > Nucleicultrix)
Genes are placed on KEGG's reference pathway by orthology. The organism may not use every step.
Class: Pathway map

## Deoxyribonucleotide biosynthesis, ADP/GDP/CDP/UDP => dATP/dGTP/dCTP/dUTP (module M00053, complete in this genome)
1) ADP => dADP. dADP + Thioredoxin disulfide + H2O <=> Thioredoxin + ADP (R02017, EC 1.17.4.1). Catalysed by ribonucleoside-diphosphate reductase alpha chain: GQ61_01960; ribonucleoside-diphosphate reductase beta chain: GQ61_01005.
2) dADP <=> dATP. ATP + dADP <=> ADP + dATP (R01137, EC 2.7.4.6). Catalysed by nucleoside-diphosphate kinase: ndk (GQ61_08395).
3) New starting compound: GDP => dGDP. dGDP + Thioredoxin disulfide + H2O <=> GDP + Thioredoxin (R02019, EC 1.17.4.1). Catalysed by ribonucleoside-diphosphate reductase alpha chain: GQ61_01960; ribonucleoside-diphosphate reductase beta chain: GQ61_01005.
4) dGDP <=> dGTP. ATP + dGDP <=> ADP + dGTP (R01857, EC 2.7.4.6). Catalysed by nucleoside-diphosphate kinase: ndk.
5) New starting compound: CDP => dCDP. dCDP + Thioredoxin disulfide + H2O <=> Thioredoxin + CDP (R02024, EC 1.17.4.1). Catalysed by ribonucleoside-diphosphate reductase alpha chain: GQ61_01960; ribonucleoside-diphosphate reductase beta chain: GQ61_01005.
6) dCDP <=> dCTP. ATP + dCDP <=> ADP + dCTP (R02326, EC 2.7.4.6). Catalysed by nucleoside-diphosphate kinase: ndk.
7) New starting compound: UDP <=> dUDP. dUDP + Thioredoxin disulfide + H2O <=> Thioredoxin + UDP (R02018, EC 1.17.4.1). Catalysed by ribonucleoside-diphosphate reductase alpha chain: GQ61_01960; ribonucleoside-diphosphate reductase beta chain: GQ61_01005.
8) dUDP <=> dUTP. ATP + dUDP <=> ADP + dUTP (R02331, EC 2.7.4.6). Catalysed by nucleoside-diphosphate kinase: ndk.

## Pyrimidine deoxyribonucleotide biosynthesis, UDP => dTTP (module M00938, complete in this genome)
1) UDP <=> dUDP. Reaction R02018 (GQ61_01960, GQ61_01005), as in step 7 of module M00053.
2) dUDP <=> dUTP. Reaction R02331 (ndk), as in step 8 of module M00053.
3) dUTP => dUMP. dUTP + H2O <=> dUMP + Diphosphate (R02100, EC 3.6.1.23). Catalysed by dUTP diphosphatase: GQ61_07885.
4) dUMP => dTMP. 5,10-Methylenetetrahydrofolate + dUMP + NADPH + H+ <=> Tetrahydrofolate + dTMP + NADP+ (R06613, EC 2.1.1.148). Catalysed by thymidylate synthase (FAD): GQ61_02470.
5) dTMP => dTDP. ATP + dTMP <=> ADP + dTDP (R02094, EC 2.7.4.9). Catalysed by dTMP kinase: GQ61_01840.
6) dTDP <=> dTTP. ATP + dTDP <=> ADP + dTTP (R02093, EC 2.7.4.6). Catalysed by nucleoside-diphosphate kinase: ndk.

## Guanine ribonucleotide biosynthesis, IMP => GDP,GTP (module M00050, partly present)
1) IMP => Xanthosine 5'-phosphate. Reaction R01130. No gene is listed for this step.
2) Xanthosine 5'-phosphate => GMP. ATP + Xanthosine 5'-phosphate + Ammonia <=> AMP + Diphosphate + GMP (R01230, EC 6.3.5.2). Catalysed by GMP synthase (glutamine-hydrolysing): GQ61_00780. Alternatively: ATP + Xanthosine 5'-phosphate + L-Glutamine + H2O <=> AMP + Diphosphate + GMP + L-Glutamate (R01231, EC 6.3.5.2). Catalysed by GMP synthase (glutamine-hydrolysing): GQ61_00780.
3) GMP <=> GDP. ATP + GMP <=> ADP + GDP (R00332, EC 2.7.4.8). Catalysed by guanylate kinase: GQ61_02875.
4) GDP <=> GTP. ATP + GDP <=> ADP + GTP (R00330, EC 2.7.4.6). Catalysed by nucleoside-diphosphate kinase: ndk.

## Pyrimidine ribonucleotide biosynthesis, UMP => UDP/UTP,CDP/CTP (module M00052, partly present)
1) UMP <=> UDP. Reaction R00158. No gene is listed for this step.
2) UDP <=> UTP. ATP + UDP <=> ADP + UTP (R00156, EC 2.7.4.6). Catalysed by nucleoside-diphosphate kinase: ndk.
3) UTP => CTP. ATP + UTP + Ammonia <=> ADP + Orthophosphate + CTP (R00571, EC 6.3.4.2). Catalysed by CTP synthase: GQ61_00740. Alternatively: ATP + UTP + L-Glutamine + H2O <=> ADP + Orthophosphate + CTP + L-Glutamate (R00573, EC 6.3.4.2). Catalysed by CTP synthase: GQ61_00740.
4) CTP <=> CDP. ATP + CDP <=> ADP + CTP (R00570, EC 2.7.4.6). Catalysed by nucleoside-diphosphate kinase: ndk.

## Adenine ribonucleotide degradation, AMP => Urate (module M00958, partly present)
1) AMP => IMP. Reaction R00181. No gene is listed for this step.
2) IMP => Inosine. IMP + H2O <=> Inosine + Orthophosphate (R01126, EC 3.1.3.5). Catalysed by 5'/3'-nucleotidase: GQ61_04535.
3) From the substrate of step 1: AMP => Adenosine. AMP + H2O <=> Adenosine + Orthophosphate (R00183, EC 3.1.3.5). Catalysed by 5'/3'-nucleotidase: GQ61_04535.
4) Adenosine => Inosine. Adenosine + H2O <=> Inosine + Ammonia (R01560, EC 3.5.4.4). Catalysed by purine-nucleoside/S-methyl-5'-thioadenosine phosphorylase / adenosine deaminase: GQ61_08825.
5) Inosine <=> Hypoxanthine. Inosine + Orthophosphate <=> Hypoxanthine + alpha-D-Ribose 1-phosphate (R01863, EC 2.4.2.1). Catalysed by purine-nucleoside/S-methyl-5'-thioadenosine phosphorylase / adenosine deaminase: GQ61_08825.
6) Hypoxanthine => Xanthine. Reaction R01768 or R01769. No gene is listed for this step.
7) Xanthine => Urate. Reaction R02103 or R02107. No gene is listed for this step.

## Adenine ribonucleotide biosynthesis, IMP => ADP,ATP (module M00049, partly present)
1) IMP => N6-(1,2-Dicarboxyethyl)-AMP. Reaction R01135. No gene is listed for this step.
2) N6-(1,2-Dicarboxyethyl)-AMP => AMP. Reaction R01083. No gene is listed for this step.
3) AMP <=> ADP. ATP + AMP <=> 2 ADP (R00127, EC 2.7.4.3). Catalysed by adenylate kinase: GQ61_08645.
4) ADP <=> ATP. ATP + NDP <=> ADP + Nucleoside triphosphate (R00331, EC 2.7.4.6). Catalysed by nucleoside-diphosphate kinase: ndk.

## Guanine ribonucleotide degradation, GMP => Urate (module M00959, partly present)
1) GMP => Guanosine. GMP + H2O <=> Guanosine + Orthophosphate (R01227, EC 3.1.3.5). Catalysed by 5'/3'-nucleotidase: GQ61_04535.
2) Guanosine <=> Guanine. Guanosine + Orthophosphate <=> Guanine + alpha-D-Ribose 1-phosphate (R02147, EC 2.4.2.1). Catalysed by purine-nucleoside/S-methyl-5'-thioadenosine phosphorylase / adenosine deaminase: GQ61_08825.
3) Guanine => Xanthine. Reaction R01676. No gene is listed for this step.
4) Xanthine => Urate. Reaction R02103 or R02107. No gene is listed for this step.

## Further reactions
  AMP => Adenine. AMP + H2O <=> Adenine + D-Ribose 5-phosphate (R00182, EC 3.2.2.4). Catalysed by AMP nucleosidase: GQ61_02865.
  dGMP => Deoxyguanosine. dGMP + H2O <=> Deoxyguanosine + Orthophosphate (R01968, EC 3.1.3.5). Catalysed by 5'/3'-nucleotidase: GQ61_04535.
  dGMP <=> dGDP. ATP + dGMP <=> ADP + dGDP (R02090, EC 2.7.4.8). Catalysed by guanylate kinase: GQ61_02875.
  Uracil => UMP. UMP + Diphosphate <=> Uracil + 5-Phospho-alpha-D-ribose 1-diphosphate (R00966, EC 2.4.2.9). Catalysed by uracil phosphoribosyltransferase: GQ61_01115.
  UMP => Uridine. UMP + H2O <=> Uridine + Orthophosphate (R00963, EC 3.1.3.5). Catalysed by 5'/3'-nucleotidase: GQ61_04535.
  CMP => Cytidine. CMP + H2O <=> Cytidine + Orthophosphate (R00511, EC 3.1.3.5). Catalysed by 5'/3'-nucleotidase: GQ61_04535.
  CMP <=> CDP. ATP + CMP <=> ADP + CDP (R00512, EC 2.7.4.25). Catalysed by CMP/dCMP kinase: GQ61_00700.
  dUMP => dUDP. ATP + dUMP <=> ADP + dUDP (R02098, EC 2.7.4.9). Catalysed by dTMP kinase: GQ61_01840.
  dUMP => Deoxyuridine. dUMP + H2O <=> Deoxyuridine + Orthophosphate (R02102, EC 3.1.3.5). Catalysed by 5'/3'-nucleotidase: GQ61_04535.
  dCMP => Deoxycytidine. dCMP + H2O <=> Deoxycytidine + Orthophosphate (R01664, EC 3.1.3.5). Catalysed by 5'/3'-nucleotidase: GQ61_04535.
  dCMP <=> dCDP. ATP + dCMP <=> ADP + dCDP (R01665, EC 2.7.4.25). Catalysed by CMP/dCMP kinase: GQ61_00700.
  dCTP => dUTP. dCTP + H2O <=> dUTP + Ammonia (R02325, EC 3.5.4.13). Catalysed by dCTP deaminase: dcd (GQ61_00535).
  dTMP => Thymidine. dTMP + H2O <=> Thymidine + Orthophosphate (R01569, EC 3.1.3.5). Catalysed by 5'/3'-nucleotidase: GQ61_04535.
  Adenosine <=> Adenine. Adenosine + Orthophosphate <=> Adenine + alpha-D-Ribose 1-phosphate (R01561, EC 2.4.2.1). Catalysed by purine-nucleoside/S-methyl-5'-thioadenosine phosphorylase / adenosine deaminase: GQ61_08825.
  Xanthosine 5'-phosphate => Xanthosine. Xanthosine 5'-phosphate + H2O <=> Xanthosine + Orthophosphate (R02719, EC 3.1.3.5). Catalysed by 5'/3'-nucleotidase: GQ61_04535.
  XTP => Xanthosine 5'-phosphate. XTP + H2O <=> Xanthosine 5'-phosphate + Diphosphate (R02720, EC 3.6.1.66). Catalysed by XTP/dITP diphosphohydrolase: GQ61_05855.
  dIDP <=> dITP. ATP + dIDP <=> ADP + dITP (R03530, EC 2.7.4.6). Catalysed by nucleoside-diphosphate kinase: ndk.
  dITP => 2'-Deoxyinosine 5'-phosphate. dITP + H2O <=> 2'-Deoxyinosine 5'-phosphate + Diphosphate (R03531, EC 3.6.1.66). Catalysed by XTP/dITP diphosphohydrolase: GQ61_05855.
  2'-Deoxyinosine 5'-phosphate => Deoxyinosine. 2'-Deoxyinosine 5'-phosphate + H2O <=> Deoxyinosine + Orthophosphate (R12958, EC 3.1.3.5). Catalysed by 5'/3'-nucleotidase: GQ61_04535.
  IDP <=> ITP. ATP + IDP <=> ADP + ITP (R00722, EC 2.7.4.6). Catalysed by nucleoside-diphosphate kinase: ndk.
  dAMP <=> dADP. ATP + dAMP <=> ADP + dADP (R01547, EC 2.7.4.3). Catalysed by adenylate kinase: GQ61_08645.
  dAMP => Deoxyadenosine. dAMP + H2O <=> Deoxyadenosine + Orthophosphate (R02088, EC 3.1.3.5). Catalysed by 5'/3'-nucleotidase: GQ61_04535.

## Modules complete in this genome
  Deoxyribonucleotide biosynthesis, ADP/GDP/CDP/UDP => dATP/dGTP/dCTP/dUTP (M00053)
  Pyrimidine deoxyribonucleotide biosynthesis, UDP => dTTP (M00938)
